Galactose metabolism in an organism or community that the file does not name
Subsystem of bin25_IDBA_re-assembly_contigs.fa_assembly.RAST.mdl (vicru93/Community-scale-metabolic-modelling-in-AD), a genome-scale metabolic model of an organism or community that the file does not name. It holds 17 reactions and 26 genes.
The model file names no subsystems; reactions are grouped by the subsystem or pathway that their identifiers have in BiGG, VMH, KEGG or MetaCyc, so a group may be only a fragment of its pathway.

- UTP + D-Tagatose 6-phosphate → UDP + H+ + D-Tagatose 1,6-biphosphate in the cytosol. UTP:D-Tagatose 6-phosphate 1-phosphotransferase (EC 2.7.1.11), encoded by bin25_IDBA_re-assembly_contigs.fa_assembly.RAST.CDS.75 and bin25_IDBA_re-assembly_contigs.fa_assembly.RAST.CDS.1765 and bin25_IDBA_re-assembly_contigs.fa_assembly.RAST.CDS.75_mRNA and bin25_IDBA_re-assembly_contigs.fa_assembly.RAST.CDS.1765_mRNA.
- ATP + D-Tagatose 6-phosphate ⇌ ADP + H+ + D-Tagatose 1,6-biphosphate in the cytosol. ATP:D-tagatose-6-phosphate 1-phosphotransferase (EC 2.7.1.11, 2.7.1.144, 2.7.1.56), encoded by bin25_IDBA_re-assembly_contigs.fa_assembly.RAST.CDS.75 and bin25_IDBA_re-assembly_contigs.fa_assembly.RAST.CDS.1765 and bin25_IDBA_re-assembly_contigs.fa_assembly.RAST.CDS.75_mRNA and bin25_IDBA_re-assembly_contigs.fa_assembly.RAST.CDS.1765_mRNA.
- ITP + D-Tagatose 6-phosphate ⇌ H+ + IDP + D-Tagatose 1,6-biphosphate in the cytosol. ITP:D-Tagatose 6-phosphate 1-phosphotransferase (EC 2.7.1.11), encoded by bin25_IDBA_re-assembly_contigs.fa_assembly.RAST.CDS.75 and bin25_IDBA_re-assembly_contigs.fa_assembly.RAST.CDS.1765 and bin25_IDBA_re-assembly_contigs.fa_assembly.RAST.CDS.75_mRNA and bin25_IDBA_re-assembly_contigs.fa_assembly.RAST.CDS.1765_mRNA.
- H2O + Galactinol ⇌ Galactose + L-Inositol in the cytosol. 3-O-alpha-D-Galactosyl-1D-myo-inositol galactohydrolase (EC 3.2.1.22), encoded by bin25_IDBA_re-assembly_contigs.fa_assembly.RAST.CDS.149_mRNA and bin25_IDBA_re-assembly_contigs.fa_assembly.RAST.CDS.149.
- H2O + Epimelibiose ⇌ Galactose + D-Mannose in the cytosol. Epimelibiose galactohydrolase (EC 3.2.1.22), encoded by bin25_IDBA_re-assembly_contigs.fa_assembly.RAST.CDS.149_mRNA and bin25_IDBA_re-assembly_contigs.fa_assembly.RAST.CDS.149.
- H2O + Melibiose ⇌ D-Glucose + Galactose in the cytosol. melibiose galactohydrolase (EC 3.2.1.22), encoded by bin25_IDBA_re-assembly_contigs.fa_assembly.RAST.CDS.149_mRNA and bin25_IDBA_re-assembly_contigs.fa_assembly.RAST.CDS.149.
- H2O + Galactosylglycerol ⇌ Glycerol + Galactose in the cytosol. Galactosylglycerol galactohydrolase (EC 3.2.1.22), encoded by bin25_IDBA_re-assembly_contigs.fa_assembly.RAST.CDS.149_mRNA and bin25_IDBA_re-assembly_contigs.fa_assembly.RAST.CDS.149.
- ATP + Galactose → ADP + H+ + D-Galactose 1-phosphate in the cytosol. ATP:D-galactose 1-phosphotransferase (EC 2.7.1.6), encoded by bin25_IDBA_re-assembly_contigs.fa_assembly.RAST.CDS.410 and bin25_IDBA_re-assembly_contigs.fa_assembly.RAST.CDS.410_mRNA.
- ATP + alpha-D-Galactose ⇌ ADP + H+ + D-Galactose 1-phosphate in the cytosol. ATP:D-galactose 1-phosphotransferase (EC 2.7.1.6), encoded by bin25_IDBA_re-assembly_contigs.fa_assembly.RAST.CDS.410 and bin25_IDBA_re-assembly_contigs.fa_assembly.RAST.CDS.410_mRNA.
- H2O + Melibiitol ⇌ Galactose + Sorbitol in the cytosol. Melibiitol galactohydrolase (EC 3.2.1.22), encoded by bin25_IDBA_re-assembly_contigs.fa_assembly.RAST.CDS.149_mRNA and bin25_IDBA_re-assembly_contigs.fa_assembly.RAST.CDS.149.
- Galactose ⇌ alpha-D-Galactose in the cytosol. D-galactose 1-epimerase, encoded by bin25_IDBA_re-assembly_contigs.fa_assembly.RAST.CDS.408 and bin25_IDBA_re-assembly_contigs.fa_assembly.RAST.CDS.408_mRNA.
- H2O + LACT ⇌ Galactose + ALPHA-D-GLUCOSE in the cytosol. Lactose galactohydrolase (EC 3.2.1.108, 3.2.1.23), encoded by bin25_IDBA_re-assembly_contigs.fa_assembly.RAST.CDS.1871 and bin25_IDBA_re-assembly_contigs.fa_assembly.RAST.CDS.1618 and bin25_IDBA_re-assembly_contigs.fa_assembly.RAST.CDS.211_mRNA and bin25_IDBA_re-assembly_contigs.fa_assembly.RAST.CDS.742 and bin25_IDBA_re-assembly_contigs.fa_assembly.RAST.CDS.211 and bin25_IDBA_re-assembly_contigs.fa_assembly.RAST.CDS.2130_mRNA and bin25_IDBA_re-assembly_contigs.fa_assembly.RAST.CDS.1666 and bin25_IDBA_re-assembly_contigs.fa_assembly.RAST.CDS.742_mRNA and bin25_IDBA_re-assembly_contigs.fa_assembly.RAST.CDS.2130 and bin25_IDBA_re-assembly_contigs.fa_assembly.RAST.CDS.1666_mRNA and bin25_IDBA_re-assembly_contigs.fa_assembly.RAST.CDS.1618_mRNA and bin25_IDBA_re-assembly_contigs.fa_assembly.RAST.CDS.1871_mRNA.
- CTP + D-Tagatose 6-phosphate → H+ + CDP + D-Tagatose 1,6-biphosphate in the cytosol. CTP:D-Tagatose 6-phosphate 1-phosphotransferase (EC 2.7.1.11), encoded by bin25_IDBA_re-assembly_contigs.fa_assembly.RAST.CDS.75 and bin25_IDBA_re-assembly_contigs.fa_assembly.RAST.CDS.1765 and bin25_IDBA_re-assembly_contigs.fa_assembly.RAST.CDS.75_mRNA and bin25_IDBA_re-assembly_contigs.fa_assembly.RAST.CDS.1765_mRNA.
- UDP-glucose ⇌ UDP-galactose in the cytosol. UDPglucose 4-epimerase (EC 5.1.3.2), encoded by bin25_IDBA_re-assembly_contigs.fa_assembly.RAST.CDS.440 and bin25_IDBA_re-assembly_contigs.fa_assembly.RAST.CDS.1079_mRNA and bin25_IDBA_re-assembly_contigs.fa_assembly.RAST.CDS.1079 and bin25_IDBA_re-assembly_contigs.fa_assembly.RAST.CDS.440_mRNA.
- H2O + Stachyose → Galactose + Melitose in the cytosol. a-galactosidase (stachyose) (EC 3.2.1.22), encoded by bin25_IDBA_re-assembly_contigs.fa_assembly.RAST.CDS.149_mRNA and bin25_IDBA_re-assembly_contigs.fa_assembly.RAST.CDS.149.
- H2O + Melitose → Sucrose + Galactose in the cytosol. Raffinose galactohydrolase (EC 3.2.1.22), encoded by bin25_IDBA_re-assembly_contigs.fa_assembly.RAST.CDS.149_mRNA and bin25_IDBA_re-assembly_contigs.fa_assembly.RAST.CDS.149.
- H2O + Manninotriose → Galactose + Melibiose in the cytosol. rxn03838 (EC 3.2.1.22), encoded by bin25_IDBA_re-assembly_contigs.fa_assembly.RAST.CDS.149_mRNA and bin25_IDBA_re-assembly_contigs.fa_assembly.RAST.CDS.149.